Brevundimonas-naejangsanensis (paromita98/RECONSTRUCTION-OF-GENOME-SCALE-METABOLIC-MODEL): PWY1
Organism: Brevundimonas naejangsanensis
4 reactions and 6 genes.

- 4 H+ + O2 + 4 Cytochrome c2+ → 2 H2O + 4 Cytochrome c3+ in the cytosol. Ferrocytochrome-c:oxygen oxidoreductase (EC 1.9.3.1), encoded by NZ_CP032707_1_1686978_1687805 and (NZ_CP032707_1_1687997_1689613 or NZ_CP032707_1_1984927_1986924) and NZ_CP032707_1_1691539_1692351.
- 8 H+ [cytosol] + O2 [cytosol] + 4 Ferrocytochrome c2 [cytosol] → 2 H2O [cytosol] + 4 H+ [extracellular space] + 4 Ferricytochrome c2 [cytosol]. Ferrocytochrome c2:oxygen oxidoreductase (EC 1.9.3.1), encoded by NZ_CP032707_1_1686978_1687805 and (NZ_CP032707_1_1688006_1689613 or NZ_CP032707_1_1984927_1986924) and NZ_CP032707_1_1987031_1987582. KEGG R00082; MetaNetX MNXR106381.
- 6 H+ [cytosol] + 0.5 O2 [cytosol] + 2 Cytochrome c2+ [cytosol] → H2O [cytosol] + 2 Cytochrome c3+ [cytosol] + 4 H+ [extracellular space]. cytochrome-c oxidase (H+/e- = 2) (EC 1.9.3.1), encoded by NZ_CP032707_1_1686978_1687805 and (NZ_CP032707_1_1688006_1689613 or NZ_CP032707_1_1984927_1986924) and NZ_CP032707_1_1987031_1987582.
- 4 H+ [cytosol] + 0.5 O2 [cytosol] + 2 Cytochrome c2+ [cytosol] → H2O [cytosol] + 2 Cytochrome c3+ [cytosol] + 2 H+ [extracellular space]. cytochrome-c oxidase (2 protons translocated) (EC 1.9.3.1), encoded by NZ_CP032707_1_1686978_1687805 and (NZ_CP032707_1_1688006_1689613 or NZ_CP032707_1_1984927_1986924) and NZ_CP032707_1_1987031_1987582.

Genes: NZ_CP032707_1_1686978_1687805, NZ_CP032707_1_1687997_1689613, NZ_CP032707_1_1984927_1986924, NZ_CP032707_1_1691539_1692351, NZ_CP032707_1_1688006_1689613, NZ_CP032707_1_1987031_1987582